AGORA 1.03 Bradyrhizobium japonicum USDA 6: Fatty acid oxidation
Organism: Bradyrhizobium japonicum USDA 6
13 reactions and 21 genes.

1. acetyl-CoA C-acyltransferase (butanoyl-CoA) (r), EC 2.3.1.16, 2.3.1.9
   Acetyl-CoA + Butanoyl-CoA ⇌ 3-Oxohexanoyl-CoA + Coenzyme A  (cytosol)
   Genes: (g.23376.CDS.7303 or g.23376.CDS.8782 or g.23376.CDS.8575 or g.23376.CDS.5949 or g.23376.CDS.6466 or g.23376.CDS.1108 or g.23376.CDS.3550 or g.23376.CDS.1627) or (g.23376.CDS.1108 or g.23376.CDS.411 or g.23376.CDS.3550 or g.23376.CDS.5673 or g.23376.CDS.4104 or g.23376.CDS.7303 or g.23376.CDS.8575 or g.23376.CDS.8782)

2. acetyl-CoA C-acyltransferase (hexanoyl-CoA) (r), EC 2.3.1.9
   Acetyl-CoA + Hexanoyl-CoA (n-C6:0CoA) ⇌ 3-Oxooctanoyl-CoA + Coenzyme A  (cytosol)
   Genes: g.23376.CDS.7303 or g.23376.CDS.8782 or g.23376.CDS.8575 or g.23376.CDS.5949 or g.23376.CDS.6466 or g.23376.CDS.1108 or g.23376.CDS.3550 or g.23376.CDS.1627

3. acetyl-CoA C-acyltransferase (octanoyl-CoA) (r), EC 2.3.1.16, 2.3.1.9
   Acetyl-CoA + Octanoyl-CoA (n-C8:0CoA) ⇌ 3-Oxodecanoyl-CoA + Coenzyme A  (cytosol)
   Genes: g.23376.CDS.1627 or g.23376.CDS.3550 or g.23376.CDS.1108 or g.23376.CDS.5949 or g.23376.CDS.8575 or g.23376.CDS.8782 or g.23376.CDS.6466 or g.23376.CDS.7303

4. acetyl-CoA C-acyltransferase (decanoyl-CoA) (r), EC 2.3.1.9
   Acetyl-CoA + Decanoyl-CoA (n-C10:0CoA) ⇌ 3-Oxododecanoyl-CoA + Coenzyme A  (cytosol)
   Genes: g.23376.CDS.8782 or g.23376.CDS.8575 or g.23376.CDS.5949 or g.23376.CDS.6466 or g.23376.CDS.7303 or g.23376.CDS.3550 or g.23376.CDS.1627 or g.23376.CDS.1108

5. acetyl-CoA C-acyltransferase (dodecanoyl-CoA) (r), EC 2.3.1.16, 2.3.1.9
   Acetyl-CoA + Dodecanoyl-CoA (n-C12:0CoA) ⇌ 3-Oxotetradecanoyl-CoA + Coenzyme A  (cytosol)
   Genes: g.23376.CDS.1108 or g.23376.CDS.3550 or g.23376.CDS.1627 or g.23376.CDS.7303 or g.23376.CDS.8782 or g.23376.CDS.8575 or g.23376.CDS.5949 or g.23376.CDS.6466

6. acetyl-CoA C-acyltransferase (tetradecanoyl-CoA) (r), EC 2.3.1.155, 2.3.1.16, 2.3.1.9
   Acetyl-CoA + Tetradecanoyl-CoA (n-C14:0CoA) ⇌ 3-oxopalmitoyl-CoA(4-) + Coenzyme A  (cytosol)
   Genes: g.23376.CDS.3550 or g.23376.CDS.1627 or g.23376.CDS.1108 or g.23376.CDS.6466 or g.23376.CDS.8782 or g.23376.CDS.8575 or g.23376.CDS.5949 or g.23376.CDS.7303

7. Acetyl Coenzyme A Carboxylase, EC 6.4.1.2
   Acetyl-CoA + ATP + Bicarbonate → ADP + proton + Malonyl-CoA + hydrogenphosphate  (cytosol)
   Genes: g.23376.CDS.4926 or (g.23376.CDS.4926 or g.23376.CDS.6783)

8. Malonyl Coenzyme A-Acp Transacylase, EC 2.3.1.-, 2.3.1.0, 2.3.1.39
   acyl carrier protein + Malonyl-CoA ⇌ Coenzyme A + Malonyl-[acyl-carrier protein]  (cytosol)
   Genes: g.23376.CDS.6416 or g.23376.CDS.4946

9. fatty-acyl-ACP hydrolase, EC 3.1.2.21
   Water + Octanoyl-ACP (n-C8:0ACP) → acyl carrier protein + proton + octanoate (n-C8:0)  (cytosol)
   Genes: g.23376.CDS.3835

10. Acetyl Coenzyme A Acp Transacylase, EC 2.3.1.-, 2.3.1.179, 2.3.1.180
   acyl carrier protein + Acetyl-CoA ⇌ Acetyl-ACP + Coenzyme A  (cytosol)
   Genes: (g.23376.CDS.6191 or g.23376.CDS.7841 or g.23376.CDS.5125) and g.23376.CDS.4255

11. fatty-acid-CoA thioesterase (hexadecanoate), EC 3.1.2.2, 3.1.2.22
   Water + Palmitoyl-CoA (n-C16:0CoA) → Coenzyme A + proton + Hexadecanoate (n-C16:0)  (cytosol)
   Genes: g.23376.CDS.8085

12. fatty-acid-CoA thioesterase (octadecanoate), EC 3.1.2.2
   Water + Stearoyl-CoA (n-C18:0CoA) → Coenzyme A + proton + octadecanoate (n-C18:0)  (cytosol)
   Genes: g.23376.CDS.8085

13. fatty-acid-CoA thioesterase (octadecenoate)
   Water + Octadecenoyl-CoA (n-C18:1CoA) → Coenzyme A + proton + octadecenoate (n-C18:1)  (cytosol)
   Genes: g.23376.CDS.8085